One subsystem of Model Exported from COBRA Toolbox (emilpaulitz/PCM), a genome-scale metabolic model of an organism or community that the file does not name: 3 reactions and 2 genes.

reaction | equation | compartment | EC | gene rule | PMID
(S)-malate:NAD+ oxidoreductase | Nicotinamide adenine dinucleotide + Malate <-> Nicotinamide adenine dinucleotide - reduced + Oxaloacetate + H+, proton | chloroplast | 1.1.1.37 | ATBur_0_3G43060 | -
acetyl-CoA:oxaloacetate C-acetyltransferase (thioester-hydrolysing) | H2O, water + [FA0705] CoA 2:0 [Acetyl coenzyme A] + Oxaloacetate -> Coenzyme A + H+, proton + Citrate | chloroplast | 2.3.3.1, 2.3.3.3, 2.3.3.5, 2.3.3.16 | - | -
citrate hydro-lyase (cis-aconitate-forming) | Citrate <-> H2O, water + cis-Aconitate | chloroplast | 4.2.1.3 | ATBur_0_2G13570 | -

Subsystem: MetaCyc:glyoxylate cycle